Cardiolipin Biosynthesis CL(16:0/16:0/23:0/a-25:0) (SMP0663991)

Organism: Rattus norvegicus
Category: Metabolite Pathway / Metabolic
Propagated by homology from SMP0223476

Description
Cardiolipin (CL) is an important component of the inner mitochondrial membrane where it constitutes about 20% of the total lipid composition. It is essential for the optimal function of numerous enzymes that are involved in mitochondrial energy metabolism (Wikipedia). Cardiolipin biosynthesis occurs mainly in the mitochondria, but there also exists an alternative synthesis route for CDP-diacylglycerol that takes place in the endoplasmic reticulum. This second route may supplement this pathway. All membrane-localized enzymes are coloured dark green in the image. First, dihydroxyacetone phosphate (or glycerone phosphate) from glycolysis is used by the cytosolic enzyme glycerol-3-phosphate dehydrogenase [NAD(+)] to synthesize sn-glycerol 3-phosphate. Second, the mitochondrial outer membrane enzyme glycerol-3-phosphate acyltransferase esterifies an acyl-group to the sn-1 position of sn-glycerol 3-phosphate to form 1-acyl-sn-glycerol 3-phosphate (lysophosphatidic acid or LPA). Third, the enzyme 1-acyl-sn-glycerol-3-phosphate acyltransferase converts LPA into phosphatidic acid (PA or 1,2-diacyl-sn-glycerol 3-phosphate) by esterifying an acyl-group to the sn-2 position of the glycerol backbone. PA is then transferred to the inner mitochondrial membrane to continue cardiolipin synthesis. Fourth, magnesium-dependent phosphatidate cytidylyltransferase catalyzes the conversion of PA into CDP-diacylglycerol. Fifth, CDP-diacylglycerol--glycerol-3-phosphate 3-phosphatidyltransferase synthesizes phosphatidylglycerophosphate (PGP). Sixth, phosphatidylglycerophosphatase and protein-tyrosine phosphatase dephosphorylates PGP to form phosphatidylglycerol (PG). Last, cardiolipin synthase catalyzes the synthesis of cardiolipin by transferring a phosphatidyl group from a second CDP-diacylglycerol to PG. It requires a divalent metal cation cofactor.

References
PMID 15057822, PMID 22673903, PMID 15489334, PMID 15632090